# alpha-Linolenic acid metabolism - Erythrobacter litoralis HTCC2594
KEGG pathway eli00592
Organism: Erythrobacter litoralis HTCC2594 (Prokaryotes > Bacteria > Alphaproteobacteria > Erythrobacter)
Projected from a reference pathway through KEGG orthologs, so not all of it need apply to this organism.
Class: Metabolism > Lipid metabolism

Reactions:
- 3-Oxo-OPC8-CoA => OPC6-CoA. OPC6-CoA + Acetyl-CoA <=> CoA + 3-Oxo-OPC8-CoA (R07891, EC 2.3.1.16). Catalysed by acetyl-CoA acyltransferase: ELI_01475, ELI_12090.
- 3-Oxo-OPC6-CoA => OPC4-CoA. OPC4-CoA + Acetyl-CoA <=> CoA + 3-Oxo-OPC6-CoA (R07895, EC 2.3.1.16). Catalysed by acetyl-CoA acyltransferase: ELI_01475, ELI_12090.
- 3-Oxo-OPC4-CoA => (+)-7-Isojasmonic acid CoA. (+)-7-Isojasmonic acid CoA + Acetyl-CoA <=> CoA + 3-Oxo-OPC4-CoA (R07899, EC 2.3.1.16). Catalysed by acetyl-CoA acyltransferase: ELI_01475, ELI_12090.

Compounds on the reference map, across all species:
Phosphatidylcholine; (9S,13S,15Z)-12-Oxophyto-10,15-dienoate; (9Z,15Z)-(13S)-12,13-Epoxyoctadeca-9,11,15-trienoic acid; (9S,13S,15Z)-12-Oxo-10,11-dihydrophyto-15-enoate; 13(S)-HPOT; (9Z,12Z,15Z)-Octadecatrienoic acid; (-)-Jasmonic acid; 3-Hexenol; Methyl jasmonate; Stearidonic acid; Traumatic acid; Traumatin; 3-Hexenal; 12-Oxo-9(Z)-dodecenoic acid; 13(S)-HOT; (+)-7-Isojasmonic acid; (+)-7-Isomethyljasmonate; Etherolenic acid; Colnelenic acid; 9(S)-HPOT; 9-Oxononanoic acid; 3,6-Nonadienal; 9,10-EOT; 10-OPDA; 9(S)-HOT; OPC8-CoA; trans-2-Enoyl-OPC8-CoA; 3-Oxo-OPC8-CoA; OPC6-CoA; trans-2-Enoyl-OPC6-CoA; 3-Oxo-OPC6-CoA; OPC4-CoA; trans-2-Enoyl-OPC4-CoA; 3-Oxo-OPC4-CoA; (+)-7-Isojasmonic acid CoA; 2(R)-HPOT; 2(R)-HOT; Heptadecatrienal; Norlinolenic acid; Volicitin; 17-Hydroxylinolenic acid; (3Z)-Hex-3-en-1-yl acetate; 9-Hydroxy-12-oxo-10(E),15(Z)-octadecadienoic acid; 9-Hydroxy-12-oxo-15(Z)-octadecenoic acid
